One subsystem of (lab-lla)-(iLLA516).seqplus (SystemsBioinformatics/cbmpy-metadraft-templates), a genome-scale metabolic model of an organism or community that the file does not name: 12 reactions and 9 genes.
The model file names no subsystems; reactions are grouped by the subsystem or pathway that their identifiers have in BiGG, VMH, KEGG or MetaCyc, so a group may be only a fragment of its pathway.

reaction | equation | compartment | EC | gene rule | PMID
ketol acid reductoisomerase 2 3 dihydroxy 3 methylbutanoate | R 2 3 Dihydroxy 3 methylbutanoate + NADP+ <=> S 2 Acetolactate + H + Nicotinamide adenine dinucleotide phosphate reduced | cytosol | 1.1.1.383, 1.1.1.86 | COBRAProtein264 | -
valine transaminase | 2 Oxoglutarate + L Valine <=> L Glutamate + 3 Methyl 2 oxobutanoate | cytosol | 2.6.1.42, 2.6.1.6 | COBRAProtein287 | -
isoleucine transaminase | 2 Oxoglutarate + L Isoleucine <=> L Glutamate + S 3 Methyl 2 oxopentanoate | cytosol | 2.6.1.42 | COBRAProtein287 | -
leucine transaminase | 2 Oxoglutarate + L Leucine <=> L Glutamate + 4 Methyl 2 oxopentanoate | cytosol | 2.6.1.42, 2.6.1.6, 2.6.1.67 | COBRAProtein287 | -
acetolactate synthase Also catalyzes ACHBS | 2 Pyruvate + H => S 2 Acetolactate + CO2 | cytosol | 2.2.1.6 | COBRAProtein129 or COBRAProtein141 or COBRAProtein130 or COBRAProtein131 | -
L threonine deaminase | L Threonine => Ammonium + 2 Oxobutanoate | cytosol | 4.3.1.19 | COBRAProtein129 or COBRAProtein130 or COBRAProtein131 | -
2 aceto 2 hydroxybutanoate synthase | 2 Oxobutanoate + Pyruvate + H => S 2 Aceto 2 hydroxybutanoate + CO2 | cytosol | 2.2.1.6 | COBRAProtein141 | -
ketol acid reductoisomerase 2 Acetolactate | Nicotinamide adenine dinucleotide phosphate reduced + H + S 2 Aceto 2 hydroxybutanoate <=> R 2 3 Dihydroxy 3 methylpentanoate + NADP+ | cytosol | 1.1.1.86 | COBRAProtein264 | -
Dihydroxy acid dehydratase 2 3 dihydroxy 3 methylpentanoate | R 2 3 Dihydroxy 3 methylpentanoate => H2O + S 3 Methyl 2 oxopentanoate | cytosol | 4.2.1.9 | COBRAProtein46 | -
3 isopropylmalate dehydratase | 3 Carboxy 2 hydroxy 4 methylpentanoate <=> H2O + 2 Isopropylmaleate | cytosol | 4.2.1.33 | COBRAProtein203 and COBRAProtein202 | -
2 isopropylmalate hydratase | 2 Isopropylmaleate + H2O <=> 3 Carboxy 3 hydroxy 4 methylpentanoate | cytosol | 4.2.1.33 | COBRAProtein203 and COBRAProtein202 | -
dihydroxy acid dehydratase 2 3 dihydroxy 3 methylbutanoate | R 2 3 Dihydroxy 3 methylbutanoate => H2O + 3 Methyl 2 oxobutanoate | cytosol | 4.2.1.9 | COBRAProtein46 | -

Subsystem: Valine, leucine, and isoleucine metabolism